Tyrosine, Tryptophan, and Phenylalanine Metabolism in an organism or community that the file does not name
Subsystem of AalgeraePRA339 (maureencarey/paradigm), a genome-scale metabolic model of an organism or community that the file does not name. It holds 12 reactions and 1 gene.
The model file names no subsystems; reactions are grouped by the subsystem or pathway that their identifiers have in BiGG, VMH, KEGG or MetaCyc, so a group may be only a fragment of its pathway.

1. Tyrosine transaminase (TYRTA), EC 2.6.1.9, 2.6.1.1, 2.6.1.57, 2.6.1.5
   2-Oxoglutarate + L-Tyrosine ⇌ 3-(4-Hydroxyphenyl)pyruvate + L-Glutamate  (cytosol)

2. Phenylalanine transaminase (PHETA1), EC 2.6.1.5, 2.6.1.57, 2.6.1.9, 2.6.1.42, 2.6.1.58, 2.6.1.1
   2-Oxoglutarate + L-Phenylalanine ⇌ L-Glutamate + Phenylpyruvate  (cytosol)

3. 3-deoxy-D-arabino-heptulosonate 7-phosphate synthetase (DDPA), EC 2.5.1.54
   D-Erythrose 4-phosphate + H2O + Phosphoenolpyruvate → 2-Dehydro-3-deoxy-D-arabino-heptonate 7-phosphate + Phosphate  (cytosol)

4. 3-dehydroquinate synthase (DHQS), EC 4.2.3.4
   2-Dehydro-3-deoxy-D-arabino-heptonate 7-phosphate → 3-Dehydroquinate + Phosphate  (cytosol)

5. 3-dehydroquinate dehydratase, irreversible (DHQTi), EC 4.2.1.10
   3-Dehydroquinate → 3-Dehydroshikimate + H2O  (cytosol)
   Genes: H312_01500-t26_1-p1

6. Shikimate dehydrogenase (SHK3Dr), EC 1.1.1.282, 1.1.1.25
   3-Dehydroshikimate + H+ + NADPH ⇌ NADP+ + Shikimate  (cytosol)

7. Shikimate kinase (SHKK), EC 2.7.1.71
   ATP + Shikimate → ADP + H+ + Shikimate 5-phosphate  (cytosol)

8. 3-phosphoshikimate 1-carboxyvinyltransferase (PSCVT), EC 2.5.1.19
   Phosphoenolpyruvate + Shikimate 5-phosphate ⇌ 5-O-(1-Carboxyvinyl)-3-phosphoshikimate + Phosphate  (cytosol)

9. Chorismate synthase (CHORS), EC 4.2.3.5
   5-O-(1-Carboxyvinyl)-3-phosphoshikimate → Chorismate + Phosphate  (cytosol)

10. Chorismate mutase (CHORM), EC 5.4.99.5
   Chorismate → Prephenate  (cytosol)

11. Prephenate dehydratase (PPNDH), EC 4.2.1.91, 4.2.1.51
   H+ + Prephenate → CO2 + H2O + Phenylpyruvate  (cytosol)

12. Prephenate dehydrogenase (PPND), EC 1.3.1.12
   NAD+ + Prephenate → 3-(4-Hydroxyphenyl)pyruvate + CO2 + NADH  (cytosol)